Pathway: Metabolic pathways - Streptomyces seoulensis (part 5 of 8)
KEGG pathway sseo01100
Organism: Streptomyces seoulensis (Prokaryotes > Bacteria > Actinomycetota > Streptomyces)
The steps and any description are KEGG's general ones. This genome's genes are matched to them by orthology.

## Further reactions
- Decanoyl-[acp] + Malonyl-[acyl-carrier protein] <=> 3-Oxododecanoyl-[acp]. Decanoyl-[acp] + Malonyl-[acyl-carrier protein] <=> 3-Oxododecanoyl-[acp] + CO2 + Acyl-carrier protein (R04963, EC 2.3.1.179). Catalysed by 3-oxoacyl-[acyl-carrier-protein] synthase II: fabF, D0Z67_12210, D0Z67_12245, D0Z67_12250.
- 3-Oxododecanoyl-[acp] <=> (3R)-3-Hydroxydodecanoyl-[acyl-carrier protein]. (3R)-3-Hydroxydodecanoyl-[acyl-carrier protein] + NADP+ <=> 3-Oxododecanoyl-[acp] + NADPH + H+ (R04964, EC 1.1.1.100). Catalysed by 3-oxoacyl-[acyl-carrier protein] reductase: D0Z67_03600, fabG, D0Z67_06095, D0Z67_12230, D0Z67_23810.
- trans-Dodec-2-enoyl-[acp] <=> Dodecanoyl-[acyl-carrier protein]. Dodecanoyl-[acyl-carrier protein] + NADP+ <=> trans-Dodec-2-enoyl-[acp] + NADPH + H+ (R04725, EC 1.3.1.104). Catalysed by enoyl-[acyl-carrier protein] reductase III: D0Z67_12220.
- Dodecanoyl-[acyl-carrier protein] + Malonyl-[acyl-carrier protein] <=> 3-Oxotetradecanoyl-[acp]. Dodecanoyl-[acyl-carrier protein] + Malonyl-[acyl-carrier protein] <=> 3-Oxotetradecanoyl-[acp] + CO2 + Acyl-carrier protein (R04726, EC 2.3.1.179). Catalysed by 3-oxoacyl-[acyl-carrier-protein] synthase II: fabF, D0Z67_12210, D0Z67_12245, D0Z67_12250.
- 3-Oxotetradecanoyl-[acp] <=> (3R)-3-Hydroxytetradecanoyl-[acyl-carrier protein]. (3R)-3-Hydroxytetradecanoyl-[acyl-carrier protein] + NADP+ <=> 3-Oxotetradecanoyl-[acp] + NADPH + H+ (R04566, EC 1.1.1.100). Catalysed by 3-oxoacyl-[acyl-carrier protein] reductase: D0Z67_03600, fabG, D0Z67_06095, D0Z67_12230, D0Z67_23810.
- trans-Tetradec-2-enoyl-[acp] <=> Tetradecanoyl-[acp]. Tetradecanoyl-[acp] + NADP+ <=> trans-Tetradec-2-enoyl-[acp] + NADPH + H+ (R04967, EC 1.3.1.104). Catalysed by enoyl-[acyl-carrier protein] reductase III: D0Z67_12220.
- Tetradecanoyl-[acp] + Malonyl-[acyl-carrier protein] <=> 3-Oxohexadecanoyl-[acp]. Tetradecanoyl-[acp] + Malonyl-[acyl-carrier protein] <=> 3-Oxohexadecanoyl-[acp] + CO2 + Acyl-carrier protein (R04968, EC 2.3.1.179). Catalysed by 3-oxoacyl-[acyl-carrier-protein] synthase II: fabF, D0Z67_12210, D0Z67_12245, D0Z67_12250.
- 3-Oxohexadecanoyl-[acp] <=> (3R)-3-Hydroxypalmitoyl-[acyl-carrier protein]. (3R)-3-Hydroxypalmitoyl-[acyl-carrier protein] + NADP+ <=> 3-Oxohexadecanoyl-[acp] + NADPH + H+ (R04543, EC 1.1.1.100). Catalysed by 3-oxoacyl-[acyl-carrier protein] reductase: D0Z67_03600, fabG, D0Z67_06095, D0Z67_12230, D0Z67_23810.
- trans-Hexadec-2-enoyl-[acp] <=> Hexadecanoyl-[acp]. Hexadecanoyl-[acp] + NADP+ <=> trans-Hexadec-2-enoyl-[acp] + NADPH + H+ (R04970, EC 1.3.1.104). Catalysed by enoyl-[acyl-carrier protein] reductase III: D0Z67_12220.
- 3-Oxopropanoate <=> 3-Hydroxypropanoate. 3-Hydroxypropanoate + NADP+ <=> 3-Oxopropanoate + NADPH + H+ (R09289, EC 1.1.1.-). Catalysed by 3-hydroxypropanoate dehydrogenase: D0Z67_18770.
- 3-Hydroxypropionyl-CoA <=> Propenoyl-CoA. 3-Hydroxypropionyl-CoA <=> Propenoyl-CoA + H2O (R03045, EC 4.2.1.17). Catalysed by enoyl-CoA hydratase: D0Z67_20435; 3-hydroxyacyl-CoA dehydrogenase / enoyl-CoA hydratase / 3-hydroxybutyryl-CoA epimerase: D0Z67_24630.
- Long-chain trans-2-enoyl-[acyl-carrier protein] => Long-chain acyl-[acyl-carrier protein]. Long-chain acyl-[acyl-carrier protein] + NAD+ <=> Long-chain trans-2-enoyl-[acyl-carrier protein] + NADH + H+ (R13261, EC 1.3.1.118). Catalysed by meromycolic acid enoyl-[acyl-carrier protein] reductase: fabI (D0Z67_05985).
- Very-long-chain trans-2-enoyl-[acyl-carrier protein] => Very-long-chain acyl-[acyl-carrier protein]. Very-long-chain acyl-[acyl-carrier protein] + NAD+ <=> Very-long-chain trans-2-enoyl-[acyl-carrier protein] + NADH + H+ (R13265, EC 1.3.1.118). Catalysed by meromycolic acid enoyl-[acyl-carrier protein] reductase: fabI.
- Ultra-long-chain mono-unsaturated trans-2-enoyl-[acyl-carrier protein] <=> Ultra-long-chain mono-unsaturated acyl-[acyl-carrier protein]. Ultra-long-chain mono-unsaturated acyl-[acyl-carrier protein] + NAD+ <=> Ultra-long-chain mono-unsaturated trans-2-enoyl-[acyl-carrier protein] + NADH + H+ (R13269, EC 1.3.1.118). Catalysed by meromycolic acid enoyl-[acyl-carrier protein] reductase: fabI.
- Ultra-long-chain di-unsaturated trans-2-enoyl-[acyl-carrier protein] <=> Ultra-long-chain di-unsaturated acyl-[acyl-carrier protein]. Ultra-long-chain di-unsaturated acyl-[acyl-carrier protein] + NAD+ <=> Ultra-long-chain di-unsaturated trans-2-enoyl-[acyl-carrier protein] + NADH + H+ (R13273, EC 1.3.1.118). Catalysed by meromycolic acid enoyl-[acyl-carrier protein] reductase: fabI.
- 3-Oxo-OPC8-CoA <=> OPC6-CoA. OPC6-CoA + Acetyl-CoA <=> CoA + 3-Oxo-OPC8-CoA (R07891, EC 2.3.1.16). Catalysed by acetyl-CoA acyltransferase: D0Z67_22970.
- 3-Oxo-OPC6-CoA <=> OPC4-CoA. OPC4-CoA + Acetyl-CoA <=> CoA + 3-Oxo-OPC6-CoA (R07895, EC 2.3.1.16). Catalysed by acetyl-CoA acyltransferase: D0Z67_22970.
- 3-Oxo-OPC4-CoA <=> (+)-7-Isojasmonic acid CoA. (+)-7-Isojasmonic acid CoA + Acetyl-CoA <=> CoA + 3-Oxo-OPC4-CoA (R07899, EC 2.3.1.16). Catalysed by acetyl-CoA acyltransferase: D0Z67_22970.
- (2S)-Ethylmalonyl-CoA <=> (2R)-Ethylmalonyl-CoA (R09979, EC 5.1.99.1). Catalysed by methylmalonyl-CoA/ethylmalonyl-CoA epimerase: mce.
- (2R)-Ethylmalonyl-CoA <=> (2S)-Methylsuccinyl-CoA (R09292, EC 5.4.99.63). Catalysed by ethylmalonyl-CoA mutase: D0Z67_24050.
- 2-Oxoglutarate <=> L-Glutamate. L-Glutamate + NADP+ + H2O <=> 2-Oxoglutarate + Ammonia + NADPH + H+ (R00248, EC 1.4.1.13). Catalysed by glutamate synthase (NADPH) large chain: D0Z67_06950; glutamate synthase (NADPH) small chain: D0Z67_06705, D0Z67_06945.
- D-Erythrose 4-phosphate + Glycerone phosphate <=> Sedoheptulose 1,7-bisphosphate. Sedoheptulose 1,7-bisphosphate <=> Glycerone phosphate + D-Erythrose 4-phosphate (R01829, EC 4.1.2.13). Catalysed by fructose-bisphosphate aldolase, class II: D0Z67_02220, D0Z67_15450.
- S-Adenosylmethioninamine <=> 5'-Methylthioadenosine. S-Adenosylmethioninamine + Putrescine <=> 5'-Methylthioadenosine + Spermidine (R01920, EC 2.5.1.16). Catalysed by spermidine synthase: D0Z67_15430.
- 5'-Methylthioadenosine <=> S-Methyl-5-thio-D-ribose 1-phosphate. 5'-Methylthioadenosine + Orthophosphate <=> Adenine + S-Methyl-5-thio-D-ribose 1-phosphate (R01402, EC 2.4.2.28). Catalysed by 5'-methylthioadenosine phosphorylase: D0Z67_12055; purine-nucleoside/S-methyl-5'-thioadenosine phosphorylase / adenosine deaminase: pgeF.
- S-Methyl-5-thio-D-ribose 1-phosphate <=> S-Methyl-5-thio-D-ribulose 1-phosphate (R04420, EC 5.3.1.23). Catalysed by methylthioribose-1-phosphate isomerase: mtnA (D0Z67_11125).
- Geranylgeranyl diphosphate <=> Prephytoene diphosphate. 2 Geranylgeranyl diphosphate <=> Diphosphate + Prephytoene diphosphate (R02065, EC 2.5.1.32). Catalysed by 15-cis-phytoene synthase: hpnD (D0Z67_24805).
- Prephytoene diphosphate <=> 15-cis-Phytoene. Prephytoene diphosphate <=> Diphosphate + 15-cis-Phytoene (R04218, EC 2.5.1.32). Catalysed by 15-cis-phytoene synthase: hpnD.
- trans-Anhydromevalonate 5-phosphate <=> Isopentenyl phosphate. trans-Anhydromevalonate 5-phosphate <=> Isopentenyl phosphate + CO2 (R12895, EC 4.1.1.126). Catalysed by flavin prenyltransferase: D0Z67_16700.
- Dolichyl phosphate D-mannose + [Protein]-L-serine <=> (Man)1 (Ser/Thr)1. Dolichyl phosphate D-mannose + [Protein]-L-serine <=> Dolichyl phosphate + G13027 (R07620, EC 2.4.1.109). Catalysed by dolichyl-phosphate-mannose-protein mannosyltransferase: D0Z67_11870.
- D-Glycerate <=> 2-Phospho-D-glycerate. D-Glycerate + ATP <=> 2-Phospho-D-glycerate + ADP (R08572, EC 2.7.1.165). Catalysed by glycerate 2-kinase: D0Z67_24020.
- Pretetramid <=> 6-Methylpretetramide. S-Adenosyl-L-methionine + Pretetramid <=> S-Adenosyl-L-homocysteine + 6-Methylpretetramide (R09189, EC 2.1.1.-). Catalysed by C-methyltransferase: D0Z67_13065.
- 2-Phosphoglycolate <=> Glycolate. 2-Phosphoglycolate + H2O <=> Glycolate + Orthophosphate (R01334, EC 3.1.3.18). Catalysed by phosphoglycolate phosphatase: D0Z67_12805.
- Glycolate + Oxygen <=> Glyoxylate + Hydrogen peroxide (R00475, EC 1.1.3.15). Catalysed by glycolate dehydrogenase FAD-linked subunit: D0Z67_10775.
- Malonyl-[acp] methyl ester <=> 3-Ketoglutaryl-[acp] methyl ester. Malonyl-[acp] methyl ester + Malonyl-[acyl-carrier protein] <=> 3-Ketoglutaryl-[acp] methyl ester + CO2 + Acyl-carrier protein (R10115, EC 2.3.1.179). Catalysed by 3-oxoacyl-[acyl-carrier-protein] synthase II: fabF, D0Z67_12210, D0Z67_12245, D0Z67_12250.
- 3-Ketoglutaryl-[acp] methyl ester <=> 3-Hydroxyglutaryl-[acp] methyl ester. 3-Ketoglutaryl-[acp] methyl ester + NADPH + H+ <=> 3-Hydroxyglutaryl-[acp] methyl ester + NADP+ (R10116, EC 1.1.1.100). Catalysed by 3-oxoacyl-[acyl-carrier protein] reductase: D0Z67_03600, fabG, D0Z67_06095, D0Z67_12230, D0Z67_23810.
- Glutaryl-[acp] methyl ester <=> 3-Ketopimeloyl-[acp] methyl ester. Glutaryl-[acp] methyl ester + Malonyl-[acyl-carrier protein] <=> 3-Ketopimeloyl-[acp] methyl ester + CO2 + Acyl-carrier protein (R10119, EC 2.3.1.179). Catalysed by 3-oxoacyl-[acyl-carrier-protein] synthase II: fabF, D0Z67_12210, D0Z67_12245, D0Z67_12250.
- 3-Ketopimeloyl-[acp] methyl ester <=> 3-Hydroxypimeloyl-[acp] methyl ester. 3-Ketopimeloyl-[acp] methyl ester + NADPH + H+ <=> 3-Hydroxypimeloyl-[acp] methyl ester + NADP+ (R10120, EC 1.1.1.100). Catalysed by 3-oxoacyl-[acyl-carrier protein] reductase: D0Z67_03600, fabG, D0Z67_06095, D0Z67_12230, D0Z67_23810.
- D-Ribulose 1-phosphate <=> Glycerone phosphate. D-Ribulose 1-phosphate <=> Glycerone phosphate + Glycolaldehyde (R12696, EC 4.1.2.17). Catalysed by L-fuculose-phosphate aldolase: D0Z67_06160.
- Demethylmenaquinol <=> Menaquinol. Demethylmenaquinol + S-Adenosyl-L-methionine <=> Menaquinol + S-Adenosyl-L-homocysteine (R09736, EC 2.1.1.163). Catalysed by demethylmenaquinone methyltransferase / 2-methoxy-6-polyprenyl-1,4-benzoquinol methylase: D0Z67_16765.
- 4-Hydroxybenzoate + all-trans-Polyprenyl diphosphate <=> 4-Hydroxy-3-polyprenylbenzoate. all-trans-Polyprenyl diphosphate + 4-Hydroxybenzoate <=> 4-Hydroxy-3-polyprenylbenzoate + Diphosphate (R05000, EC 2.5.1.39). Catalysed by 4-hydroxybenzoate polyprenyltransferase: D0Z67_16695.
- 4-Hydroxy-3-polyprenylbenzoate <=> 2-Polyprenylphenol. 2-Polyprenylphenol + CO2 <=> 4-Hydroxy-3-polyprenylbenzoate (R04985, EC 4.1.1.98). Catalysed by 4-hydroxy-3-polyprenylbenzoate decarboxylase: D0Z67_16690; flavin prenyltransferase: D0Z67_16700.
- 2-Methoxy-6-all-trans-polyprenyl-1,4-benzoquinol <=> 5-Methoxy-2-methyl-3-(all-trans-polyprenyl)benzene-1,4-diol. S-Adenosyl-L-methionine + 2-Methoxy-6-all-trans-polyprenyl-1,4-benzoquinol <=> S-Adenosyl-L-homocysteine + 5-Methoxy-2-methyl-3-(all-trans-polyprenyl)benzene-1,4-diol (R09737, EC 2.1.1.201). Catalysed by demethylmenaquinone methyltransferase / 2-methoxy-6-polyprenyl-1,4-benzoquinol methylase: D0Z67_16765.
- UDP-glucose <=> UDP-glucuronate. UDP-glucose + H2O + 2 NAD+ <=> UDP-glucuronate + 2 NADH + 2 H+ (R00286, EC 1.1.1.22). Catalysed by UDPglucose 6-dehydrogenase: D0Z67_11320.
- D-Xylulose <=> D-Xylulose 5-phosphate. ATP + D-Xylulose <=> ADP + D-Xylulose 5-phosphate (R01639, EC 2.7.1.17). Catalysed by xylulokinase: xylB (D0Z67_02650), D0Z67_08785.
- trans-Cinnamate <=> cis-3-(3-Carboxyethenyl)-3,5-cyclohexadiene-1,2-diol. trans-Cinnamate + Oxygen + NADH + H+ <=> cis-3-(3-Carboxyethenyl)-3,5-cyclohexadiene-1,2-diol + NAD+ (R06783, EC 1.14.12.19). Catalysed by 3-phenylpropionate/trans-cinnamate dioxygenase ferredoxin reductase component: D0Z67_07370, D0Z67_08810; 3-phenylpropionate/trans-cinnamate dioxygenase ferredoxin component: D0Z67_03925, D0Z67_06445.
- trans-3-Hydroxycinnamate <=> trans-2,3-Dihydroxycinnamate. trans-3-Hydroxycinnamate + Oxygen + NADH + H+ <=> trans-2,3-Dihydroxycinnamate + H2O + NAD+ (R06787, EC 1.14.13.127). Catalysed by 3-(3-hydroxy-phenyl)propionate hydroxylase: D0Z67_21915.
- (Z)-But-2-ene-1,2,3-tricarboxylate <=> (2S,3R)-3-Hydroxybutane-1,2,3-tricarboxylate. (2S,3R)-3-Hydroxybutane-1,2,3-tricarboxylate <=> (Z)-But-2-ene-1,2,3-tricarboxylate + H2O (R04425, EC 4.2.1.99). Catalysed by aconitate hydratase A / 2-methylisocitrate dehydratase: acnA.
- L-Galactose <=> L-Galactono-1,4-lactone. L-Galactose + NAD+ <=> L-Galactono-1,4-lactone + NADH + H+ (R07675, EC 1.1.1.122). Catalysed by D-threo-aldose 1-dehydrogenase: D0Z67_25355, D0Z67_25805, D0Z67_27300.
- Oxaloacetate <=> L-Aspartate. L-Aspartate + 2-Oxoglutarate <=> Oxaloacetate + L-Glutamate (R00355, EC 2.6.1.1). Catalysed by aspartate aminotransferase: D0Z67_17130.
- Pyruvate <=> L-Alanine. L-Alanine + 2-Oxoglutarate <=> Pyruvate + L-Glutamate (R00258, EC 2.6.1.2). Catalysed by alanine-synthesizing transaminase: D0Z67_18530, D0Z67_23545.
- Glycine <=> 5-Aminolevulinate. Succinyl-CoA + Glycine <=> 5-Aminolevulinate + CoA + CO2 (R00830, EC 2.3.1.37). Catalysed by 5-aminolevulinate synthase: hemA (D0Z67_22535).
- Anthraniloyl-CoA <=> 2-Methylquinolin-4-ol. Anthraniloyl-CoA + 2 Malonyl-CoA <=> 2-Methylquinolin-4-ol + 3 CO2 + 3 CoA (R12049, EC 2.3.1.-). Catalysed by acyl carrier protein: D0Z67_08555, D0Z67_12225, D0Z67_12240.
- Indoleglycerol phosphate <=> Indole. Indoleglycerol phosphate <=> Indole + D-Glyceraldehyde 3-phosphate (R02340, EC 4.2.1.20). Catalysed by tryptophan synthase alpha chain: D0Z67_07005; tryptophan synthase beta chain: trpB.
- Acetate <=> Acetyl-CoA. ATP + Acetate + CoA <=> AMP + Diphosphate + Acetyl-CoA (R00235, EC 6.2.1.1). Catalysed by acetyl-CoA synthetase: acs (D0Z67_15890), D0Z67_23485.
- 5,10-Methylenetetrahydrofolate <=> 5-Methyltetrahydrofolate. 5-Methyltetrahydrofolate + NAD+ <=> 5,10-Methylenetetrahydrofolate + NADH + H+ (R07168, EC 1.5.1.54). Catalysed by methylenetetrahydrofolate reductase (NADH): metF (D0Z67_07355), D0Z67_23980.
- 2-Oxo-3-hydroxy-4-phosphobutanoate <=> O-Phospho-4-hydroxy-L-threonine. O-Phospho-4-hydroxy-L-threonine + 2-Oxoglutarate <=> 2-Oxo-3-hydroxy-4-phosphobutanoate + L-Glutamate (R05085, EC 2.6.1.52). Catalysed by phosphoserine aminotransferase: serC.
- Pyridoxine phosphate <=> Pyridoxal phosphate. Pyridoxine phosphate + Oxygen <=> Hydrogen peroxide + Pyridoxal phosphate (R00278, EC 1.4.3.5). Catalysed by pyridoxamine 5'-phosphate oxidase: D0Z67_12485, pdxH (D0Z67_12605).
- L-4-Hydroxyphenylglycine + L-Arginine + L-Serine <=> Nocardicin G. 5 ATP + 3 L-4-Hydroxyphenylglycine + L-Arginine + L-Serine + H2O <=> 5 AMP + 5 Diphosphate + Nocardicin G + L-4-Hydroxyphenylglycyl-L-arginine (R10880). Catalysed by MbtH protein: D0Z67_22430, D0Z67_26650, D0Z67_27260.
- D-Galactonate <=> 2-Dehydro-3-deoxy-D-galactonate. D-Galactonate <=> 2-Dehydro-3-deoxy-D-galactonate + H2O (R03033, EC 4.2.1.6). Catalysed by galactonate dehydratase: D0Z67_08605, D0Z67_26000.
- O-Phospho-L-serine <=> N-[(2S)-2-Amino-2-carboxyethyl]-L-glutamate. O-Phospho-L-serine + L-Glutamate <=> N-[(2S)-2-Amino-2-carboxyethyl]-L-glutamate + Orthophosphate (R11705, EC 2.5.1.140). Catalysed by N-(2-amino-2-carboxyethyl)-L-glutamate synthase: sbnA (D0Z67_00270).
- 3-Phosphonopyruvate <=> Phosphonoacetaldehyde. 3-Phosphonopyruvate <=> Phosphonoacetaldehyde + CO2 (R04053, EC 4.1.1.82). Catalysed by phosphonopyruvate decarboxylase: aepY (D0Z67_12190).
- Thiamin monophosphate <=> Thiamine. Thiamin monophosphate + H2O <=> Thiamine + Orthophosphate (R02135, EC 3.1.3.100). Catalysed by ribosome biogenesis GTPase / thiamine phosphate phosphatase: rsgA (D0Z67_19480), rsgA (D0Z67_23375).
- 2-trans,6-trans-Farnesal <=> Farnesoic acid. 2-trans,6-trans-Farnesal + NAD+ + H2O <=> Farnesoic acid + NADH + H+ (R08146, EC 1.2.1.3). Catalysed by aldehyde dehydrogenase (NAD+): D0Z67_16060, D0Z67_18250, D0Z67_25610.
- (S)-Malate <=> Glyoxylate. (S)-Malate + CoA <=> Acetyl-CoA + H2O + Glyoxylate (R00472, EC 2.3.3.9). Catalysed by malate synthase: D0Z67_23630.
- L-Threonine <=> 2-Oxobutanoate. L-Threonine <=> 2-Oxobutanoate + Ammonia (R00996, EC 4.3.1.19). Catalysed by threonine dehydratase: D0Z67_18420.
- (Gal)1 (GlcNAc)2 (S)1 <=> (Gal)1 (GlcNAc)1 (S)1. G13074 + H2O <=> G01391 + N-Acetyl-D-glucosamine (R07809, EC 3.2.1.52). Catalysed by hexosaminidase: D0Z67_10275, D0Z67_10840, D0Z67_18015.
- (Gal)1 (GlcNAc)2 (S)2 <=> (Gal)1 (GlcNAc)1 (S)1. G13073 + H2O <=> G01391 + N-Acetyl-D-glucosamine 6-sulfate (R07810, EC 3.2.1.52). Catalysed by hexosaminidase: D0Z67_10275, D0Z67_10840, D0Z67_18015.
- L-Cystathionine <=> L-Cysteine. L-Cystathionine + H2O <=> L-Cysteine + Ammonia + 2-Oxobutanoate (R01001, EC 4.4.1.1). Catalysed by cystathionine gamma-lyase: D0Z67_14400.
- N-Acetyl-D-mannosamine 6-phosphate <=> N-Acetylneuraminate 9-phosphate. N-Acetylneuraminate 9-phosphate + Orthophosphate <=> N-Acetyl-D-mannosamine 6-phosphate + Phosphoenolpyruvate + H2O (R04435, EC 2.5.1.56). Catalysed by N-acetylneuraminate synthase: D0Z67_18105.
- Very-long-chain acyl-CoA <=> Very-long-chain alpha-carboxyacyl-CoA. ATP + Very-long-chain acyl-CoA + HCO3- <=> ADP + Orthophosphate + Very-long-chain alpha-carboxyacyl-CoA (R13256, EC 6.4.1.-). Catalysed by acetyl-CoA/propionyl-CoA/long-chain acyl-CoA carboxylase, biotin carboxylase, biotin carboxyl carrier protein: D0Z67_18305; propionyl-CoA/long-chain acyl-CoA carboxylase carboxyl transferase subunit: D0Z67_18330; acyl-CoA carboxylase epsilon subunit: D0Z67_18325.
- (2R)-3-Sulfolactate <=> 3-Sulfopyruvate. (2R)-3-Sulfolactate + NAD+ <=> 3-Sulfopyruvate + NADH + H+ (R07136, EC 1.1.1.37). Catalysed by malate dehydrogenase: D0Z67_17780.
- 3-Oxopropanoate <=> Acetyl-CoA. 3-Oxopropanoate + CoA + NAD+ <=> Acetyl-CoA + CO2 + NADH + H+ (R00705, EC 1.2.1.18, 1.2.1.27). Catalysed by malonate-semialdehyde dehydrogenase (acetylating) / methylmalonate-semialdehyde dehydrogenase: mmsA (D0Z67_10060).
- 3-Oxopropanoate <=> Acetyl-CoA. 3-Oxopropanoate + CoA + NADP+ <=> Acetyl-CoA + CO2 + NADPH + H+ (R00706, EC 1.2.1.18). Catalysed by malonate-semialdehyde dehydrogenase (acetylating) / methylmalonate-semialdehyde dehydrogenase: mmsA.
- Octaketide bicyclic intermediate <=> (S)-Chiral alcohol. Octaketide bicyclic intermediate + NADPH + H+ <=> (S)-Chiral alcohol + NADP+ (R09306, EC 1.1.1.-). Catalysed by ketoreductase RED1: D0Z67_26995.
- (S)-Chiral alcohol <=> (S)-Hemiketal (R09307). Catalysed by ketoreductase RED1: D0Z67_26995.
- (S)-Hemiketal <=> (S)-DNPA. (S)-Hemiketal <=> (S)-DNPA + H2O (R09308, EC 4.2.1.-). Catalysed by ketoreductase RED1: D0Z67_26995.
- 5-Carboxymethyl-2-hydroxymuconate <=> 5-Carboxy-2-oxohept-3-enedioate (R04379, EC 5.3.3.10). Catalysed by 5-carboxymethyl-2-hydroxymuconate isomerase: D0Z67_23960.
- 3-Aminopropanal <=> beta-Alanine. 3-Aminopropanal + NAD+ + H2O <=> beta-Alanine + NADH + H+ (R00904, EC 1.2.1.3). Catalysed by aldehyde dehydrogenase (NAD+): D0Z67_16060, D0Z67_18250, D0Z67_25610.
- L-Aspartate <=> (2S)-2-Nitrobutanedioate. L-Aspartate + 3 NADPH + 3 H+ + 3 Oxygen <=> (2S)-2-Nitrobutanedioate + 3 NADP+ + 4 H2O (R12907, EC 1.14.13.248). Catalysed by L-aspartate N-monooxygenase (nitrosuccinate-forming): D0Z67_01815.
- (2S)-2-Nitrobutanedioate <=> Nitrite. (2S)-2-Nitrobutanedioate <=> Fumarate + Nitrite (R12947, EC 4.3.99.5). Catalysed by nitrosuccinate lyase: D0Z67_01810.
- 8-Amino-7-(carboxyamino)nonanoate <=> Dethiobiotin. 8-Amino-7-(carboxyamino)nonanoate + ATP <=> Dethiobiotin + ADP + Orthophosphate (R12934, EC 6.3.3.3). Catalysed by dethiobiotin synthetase: bioD.
- UDP-N-acetyl-alpha-D-glucosamine <=> UDP-N-acetyl-2-amino-2-deoxy-D-glucuronate. UDP-N-acetyl-alpha-D-glucosamine + 2 NAD+ + H2O <=> UDP-N-acetyl-2-amino-2-deoxy-D-glucuronate + 2 NADH + 2 H+ (R00421, EC 1.1.1.136). Catalysed by UDP-N-acetyl-D-glucosamine dehydrogenase: D0Z67_17560.
- UDP-N-acetyl-2-amino-2-deoxy-D-glucuronate <=> UDP-2-acetamido-2-deoxy-alpha-D-ribo-hex-3-uluronate. UDP-N-acetyl-2-amino-2-deoxy-D-glucuronate + NAD+ <=> UDP-2-acetamido-2-deoxy-alpha-D-ribo-hex-3-uluronate + NADH + H+ (R10140, EC 1.1.1.335). Catalysed by UDP-N-acetyl-2-amino-2-deoxyglucuronate dehydrogenase: D0Z67_01125.
- Decaprenol phosphate + UDP-N-acetyl-D-glucosamine <=> GlcNAc-pyrophosphoryldecaprenol. UDP-N-acetyl-D-glucosamine + Decaprenol phosphate <=> UMP + GlcNAc-pyrophosphoryldecaprenol (R12075, EC 2.7.8.35). Catalysed by UDP-GlcNAc:undecaprenyl-phosphate/decaprenyl-phosphate GlcNAc-1-phosphate transferase: D0Z67_19990.
- 1D-myo-Inositol 3-phosphate <=> myo-Inositol. 1D-myo-Inositol 3-phosphate + H2O <=> myo-Inositol + Orthophosphate (R01187, EC 3.1.3.25). Catalysed by myo-inositol-1(or 4)-monophosphatase: D0Z67_12715, D0Z67_22315.
- N4-Acetylaminobutanal <=> 4-Acetamidobutanoate. N4-Acetylaminobutanal + NAD+ + H2O <=> 4-Acetamidobutanoate + NADH + H+ (R05050, EC 1.2.1.3). Catalysed by aldehyde dehydrogenase (NAD+): D0Z67_16060, D0Z67_18250, D0Z67_25610.
- L-Tyrosine <=> 3,4-Dihydroxy-L-phenylalanine. L-Tyrosine + Oxygen <=> 3,4-Dihydroxy-L-phenylalanine + H2O (R00731, EC 1.14.18.1). Catalysed by tyrosinase: D0Z67_09950.
- L-Arginine <=> Guanidinoacetate. L-Arginine + Glycine <=> L-Ornithine + Guanidinoacetate (R00565, EC 2.1.4.1). Catalysed by glycine amidinotransferase: D0Z67_21815, D0Z67_21830.
- 2-Oxo-2,3-dihydrofuran-5-acetate <=> 3-Oxoadipate. 2-Oxo-2,3-dihydrofuran-5-acetate + H2O <=> 3-Oxoadipate (R02991, EC 3.1.1.24). Catalysed by 3-oxoadipate enol-lactonase: D0Z67_01755, D0Z67_26725; 3-oxoadipate enol-lactonase / 4-carboxymuconolactone decarboxylase: D0Z67_23705.
- 1-Acyl-sn-glycerol 3-phosphate <=> Phosphatidate. Phosphatidate + CoA <=> 1-Acyl-sn-glycerol 3-phosphate + Acyl-CoA (R02241, EC 2.3.1.51). Catalysed by 1-acyl-sn-glycerol-3-phosphate acyltransferase: D0Z67_03230, D0Z67_04725, D0Z67_05690, D0Z67_07465, D0Z67_12165, D0Z67_12235.
- 1,2-Diacyl-sn-glycerol <=> Triacylglycerol. Triacylglycerol + CoA <=> 1,2-Diacyl-sn-glycerol + Acyl-CoA (R02251, EC 2.3.1.20). Catalysed by wax synthase / diacylglycerol O-acyltransferase: D0Z67_26130.
- 2-Hydroxy-5-methyl-1-naphthoate <=> 2,7-Dihydroxy-5-methyl-1-naphthoate. 2-Hydroxy-5-methyl-1-naphthoate + 2 Reduced ferredoxin + 2 H+ + Oxygen <=> 2,7-Dihydroxy-5-methyl-1-naphthoate + 2 Oxidized ferredoxin + H2O (R10796, EC 1.14.15.31). Catalysed by 2-hydroxy-5-methyl-1-naphthoate 7-hydroxylase: D0Z67_03615, D0Z67_22675, D0Z67_28045.
- 2,5-Dioxopentanoate <=> 2-Oxoglutarate. 2,5-Dioxopentanoate + NADP+ + H2O <=> 2-Oxoglutarate + NADPH + H+ (R00264, EC 1.2.1.3). Catalysed by aldehyde dehydrogenase (NAD+): D0Z67_16060, D0Z67_18250, D0Z67_25610.
- 1,6-Anhydro-N-acetyl-beta-muramate <=> N-Acetylmuramic acid 6-phosphate. ATP + 1,6-Anhydro-N-acetyl-beta-muramate + H2O <=> ADP + N-Acetylmuramic acid 6-phosphate (R12755, EC 2.7.1.170). Catalysed by anhydro-N-acetylmuramic acid kinase: D0Z67_26740.
- Prephenate <=> 3-(4-Hydroxyphenyl)pyruvate. Prephenate + NAD+ <=> 3-(4-Hydroxyphenyl)pyruvate + CO2 + NADH + H+ (R01728, EC 1.3.1.12). Catalysed by prephenate dehydrogenase: D0Z67_05700.
- L-Arogenate <=> L-Phenylalanine. L-Arogenate <=> L-Phenylalanine + H2O + CO2 (R00691, EC 4.2.1.51). Catalysed by prephenate dehydratase: D0Z67_14265.
- N-Acetyl-D-mannosamine <=> N-Acetylneuraminate. N-Acetylneuraminate + Orthophosphate <=> N-Acetyl-D-mannosamine + Phosphoenolpyruvate + H2O (R01804, EC 2.5.1.56). Catalysed by N-acetylneuraminate synthase: D0Z67_18105.
- L-Glutamate 5-semialdehyde <=> L-Glutamate. L-Glutamate 5-semialdehyde + NADP+ + H2O <=> L-Glutamate + NADPH + H+ (R13148, EC 1.2.1.88). Catalysed by 1-pyrroline-5-carboxylate dehydrogenase: pruA (D0Z67_20710).
- O-Acetyl-L-serine + Hydrogen sulfide <=> L-Cysteine. O-Acetyl-L-serine + Hydrogen sulfide <=> L-Cysteine + Acetate (R00897, EC 2.5.1.47). Catalysed by cysteine synthase: D0Z67_02185.
- Betaine aldehyde <=> Betaine. Betaine aldehyde + NAD+ + H2O <=> Betaine + NADH + 2 H+ (R02565, EC 1.2.1.8). Catalysed by betaine-aldehyde dehydrogenase: D0Z67_17825, D0Z67_21270, D0Z67_21330.
- Betaine aldehyde <=> Betaine. Betaine aldehyde + NADP+ + H2O <=> Betaine + NADPH + 2 H+ (R02566, EC 1.2.1.8). Catalysed by betaine-aldehyde dehydrogenase: D0Z67_17825, D0Z67_21270, D0Z67_21330.
- Hexadecanoic acid <=> Palmitoyl-CoA. ATP + Hexadecanoic acid + CoA <=> AMP + Palmitoyl-CoA + Diphosphate (R01280, EC 6.2.1.3). Catalysed by long-chain-fatty-acid---CoA ligase: D0Z67_00540, D0Z67_07510, D0Z67_09215, D0Z67_16725, D0Z67_22540, D0Z67_24235, D0Z67_25285.
- Ubiquinone + NADH + H+ => Ubiquinol + NAD+. Ubiquinone + NADH + H+ + 4 H+ <=> Ubiquinol + NAD+ + 4 H+ (R11945, EC 7.1.1.2). Catalysed by NADH-quinone oxidoreductase subunit A: D0Z67_16790, D0Z67_16985; NADH-quinone oxidoreductase subunit B: D0Z67_16795, D0Z67_16990; NADH-quinone oxidoreductase subunit C: D0Z67_16800, D0Z67_16995; NADH-quinone oxidoreductase subunit D: D0Z67_16175, D0Z67_16805; NADH-quinone oxidoreductase subunit E: nuoE (D0Z67_16810); NADH-quinone oxidoreductase subunit F: nuoF (D0Z67_16815); NADH-quinone oxidoreductase subunit G: D0Z67_16820; NADH-quinone oxidoreductase subunit H: nuoH (D0Z67_16825), D0Z67_17000; NADH-quinone oxidoreductase subunit I: nuoI (D0Z67_16830), D0Z67_17005; NADH-quinone oxidoreductase subunit J: D0Z67_16835, D0Z67_17010; NADH-quinone oxidoreductase subunit K: nuoK (D0Z67_16840), nuoK (D0Z67_17015); NADH-quinone oxidoreductase subunit L: D0Z67_16845, D0Z67_17020; NADH-quinone oxidoreductase subunit M: D0Z67_16850, D0Z67_17025; NADH-quinone oxidoreductase subunit N: nuoN (D0Z67_16855), D0Z67_17030.
- D-Ribose 5-phosphate <=> 5-Phospho-alpha-D-ribose 1-diphosphate. ATP + D-Ribose 5-phosphate <=> AMP + 5-Phospho-alpha-D-ribose 1-diphosphate (R01049, EC 2.7.6.1). Catalysed by ribose-phosphate pyrophosphokinase: D0Z67_11730, D0Z67_27640.
- D-Ribose 5-phosphate + D-Glyceraldehyde 3-phosphate + L-Glutamine <=> Pyridoxal phosphate. D-Ribose 5-phosphate + D-Glyceraldehyde 3-phosphate + L-Glutamine <=> Pyridoxal phosphate + L-Glutamate + 3 H2O + Orthophosphate (R10089, EC 4.3.3.6). Catalysed by pyridoxal 5'-phosphate synthase pdxS subunit: pdxS (D0Z67_04495); pyridoxal 5'-phosphate synthase pdxT subunit: pdxT (D0Z67_04490).
- 2-Oxoadipate <=> Glutaryl-CoA. 2-Oxoadipate + CoA + NAD+ <=> Glutaryl-CoA + CO2 + NADH + H+ (R01933, EC 1.2.1.-). Catalysed by dihydrolipoyl dehydrogenase: lpdA.
- Cadaverine <=> N-Hydroxycadaverine. Cadaverine + FADH2 + Oxygen <=> N-Hydroxycadaverine + FAD + H2O (R13598, EC 1.14.13.-). Catalysed by putrescine/cadaverine/1,3-diaminopropane N-hydroxylase: D0Z67_06905, D0Z67_10260.
- Malonyl-[acyl-carrier protein] + Hexadecanoyl-[acp] <=> 3-Oxostearoyl-[acp]. Hexadecanoyl-[acp] + Malonyl-[acyl-carrier protein] <=> 3-Oxostearoyl-[acp] + Acyl-carrier protein + CO2 (R07762, EC 2.3.1.179). Catalysed by 3-oxoacyl-[acyl-carrier-protein] synthase II: fabF, D0Z67_12210, D0Z67_12245, D0Z67_12250.
- 3-Oxostearoyl-[acp] <=> (3R)-3-Hydroxyoctadecanoyl-[acyl-carrier protein]. 3-Oxostearoyl-[acp] + NADPH + H+ <=> (3R)-3-Hydroxyoctadecanoyl-[acyl-carrier protein] + NADP+ (R07763, EC 1.1.1.100). Catalysed by 3-oxoacyl-[acyl-carrier protein] reductase: D0Z67_03600, fabG, D0Z67_06095, D0Z67_12230, D0Z67_23810.
- Retinol <=> Retinal. Retinol + NAD+ <=> Retinal + NADH + H+ (R02124, EC 1.1.1.1). Catalysed by S-(hydroxymethyl)glutathione dehydrogenase / alcohol dehydrogenase: D0Z67_05470; alcohol dehydrogenase, propanol-preferring: D0Z67_25330.
- CoA <=> Acyl-carrier protein. CoA + Apo-[acyl-carrier protein] <=> Adenosine 3',5'-bisphosphate + Acyl-carrier protein (R01625, EC 2.7.8.7, 2.7.8.-). Catalysed by holo-[acyl-carrier protein] synthase: D0Z67_17420; 4'-phosphopantetheinyl transferase: D0Z67_12170.
- Hexadecanoyl-[acp] <=> Hexadecenoyl-[acyl-carrier protein]. Hexadecanoyl-[acp] + 2 Reduced ferredoxin + Oxygen + 2 H+ <=> Hexadecenoyl-[acyl-carrier protein] + 2 Oxidized ferredoxin + 2 H2O (R08161, EC 1.14.19.2). Catalysed by acyl-[acyl-carrier protein] desaturase: D0Z67_24580.
- Acetoacetyl-CoA <=> Acetoacetate. ATP + Acetoacetate + CoA <=> AMP + Diphosphate + Acetoacetyl-CoA (R01357, EC 6.2.1.16). Catalysed by acetoacetyl-CoA synthetase: D0Z67_03875.
- Acetoacetyl-CoA <=> (S)-3-Hydroxybutanoyl-CoA. (S)-3-Hydroxybutanoyl-CoA + NADP+ <=> Acetoacetyl-CoA + NADPH + H+ (R01976, EC 1.1.1.157). Catalysed by 3-hydroxybutyryl-CoA dehydrogenase: D0Z67_04875, D0Z67_14945, D0Z67_18165, D0Z67_20075, D0Z67_24065.
- (S)-3-Hydroxybutanoyl-CoA <=> (R)-3-Hydroxybutanoyl-CoA (R03276, EC 5.1.2.3). Catalysed by 3-hydroxyacyl-CoA dehydrogenase / enoyl-CoA hydratase / 3-hydroxybutyryl-CoA epimerase: D0Z67_24630.
- Butanoyl-CoA <=> Crotonoyl-CoA. Butanoyl-CoA + NADP+ <=> Crotonoyl-CoA + NADPH + H+ (R09738, EC 1.3.1.86). Catalysed by crotonyl-CoA reductase: ccrA (D0Z67_24055).
- 3-Oxopropanoate <=> beta-Alanine. beta-Alanine + 2-Oxoglutarate <=> 3-Oxopropanoate + L-Glutamate (R00908, EC 2.6.1.19, 2.6.1.55). Catalysed by 4-aminobutyrate aminotransferase: D0Z67_23880; 4-aminobutyrate aminotransferase / (S)-3-amino-2-methylpropionate transaminase / 5-aminovalerate transaminase: gabT; taurine---2-oxoglutarate transaminase: D0Z67_15600.
- Propanoyl-CoA <=> Propanoyl phosphate. Propanoyl-CoA + Orthophosphate <=> Propanoyl phosphate + CoA (R00921, EC 2.3.1.8). Catalysed by phosphate acetyltransferase: D0Z67_20245.
- Methylmalonate <=> (R)-Methylmalonyl-CoA. Methylmalonate + CoA + ATP <=> (R)-Methylmalonyl-CoA + AMP + Diphosphate (R03383, EC 6.2.1.-). Catalysed by malonyl-CoA/methylmalonyl-CoA synthetase: D0Z67_08685.
- Propanoyl-CoA <=> 2-Methylacetoacetyl-CoA. Propanoyl-CoA + Acetyl-CoA <=> CoA + 2-Methylacetoacetyl-CoA (R00927, EC 2.3.1.16). Catalysed by acetyl-CoA acyltransferase: D0Z67_22970.
- Propanoyl-CoA <=> Enzyme N6-(S-propyldihydrolipoyl)lysine. Propanoyl-CoA + Enzyme N6-(dihydrolipoyl)lysine <=> CoA + Enzyme N6-(S-propyldihydrolipoyl)lysine (R10998, EC 2.3.1.168). Catalysed by 2-oxoisovalerate dehydrogenase E2 component (dihydrolipoyl transacylase): D0Z67_14970, D0Z67_15030, D0Z67_21865.
- 2,5-Dichloro-4-oxohex-2-enedioate <=> 2,5-Dichloro-carboxymethylenebut-2-en-4-olide. 2,5-Dichloro-carboxymethylenebut-2-en-4-olide + H2O <=> 2,5-Dichloro-4-oxohex-2-enedioate (R06835, EC 3.1.1.45). Catalysed by carboxymethylenebutenolidase: D0Z67_00440.
- L-Glutamate <=> L-Glutamine. L-Glutamine + H2O <=> L-Glutamate + Ammonia (R00256, EC 3.5.1.2, 6.3.5.5). Catalysed by carbamoyl-phosphate synthase large subunit: D0Z67_04300; carbamoyl-phosphate synthase small subunit: D0Z67_04305; phosphoribosylformylglycinamidine synthase subunit PurQ / glutaminase: purQ.
- L-Glutamate <=> D-Glutamate (R00260, EC 5.1.1.3). Catalysed by glutamate racemase: D0Z67_02145.
- 2-Oxoglutarate <=> L-Glutamate. 2 L-Glutamate + NADP+ <=> L-Glutamine + 2-Oxoglutarate + NADPH + H+ (R00114, EC 1.4.1.13). Catalysed by glutamate synthase (NADPH) large chain: D0Z67_06950; glutamate synthase (NADPH) small chain: D0Z67_06705, D0Z67_06945.
